# Degradation of aromatic compounds - Auxenochlorella protothecoides
KEGG pathway apro01220
Organism: Auxenochlorella protothecoides (Eukaryotes > Plants > Green algae > Trebouxiophyceae)
Genes are placed on KEGG's reference pathway by orthology. The organism may not use every step.
Class: Pathway map

Reactions:
* 6-Hydroxyhexanoic acid => Adipate semialdehyde. 6-Hydroxyhexanoic acid + NADP+ <=> Adipate semialdehyde + NADPH + H+ (R05231, EC 1.1.1.2). Catalysed by alcohol dehydrogenase (NADP+): F751_0238, F751_1623.
* 1-Hydroxymethylnaphthalene => 1-Naphthaldehyde. 1-Hydroxymethylnaphthalene + NAD+ <=> 1-Naphthaldehyde + NADH + H+ (R06917, EC 1.1.1.1). Catalysed by S-(hydroxymethyl)glutathione dehydrogenase / alcohol dehydrogenase: F751_6614.
* (2-Naphthyl)methanol => 2-Naphthaldehyde. (2-Naphthyl)methanol + NAD+ <=> 2-Naphthaldehyde + NADH + H+ (R06927, EC 1.1.1.1). Catalysed by S-(hydroxymethyl)glutathione dehydrogenase / alcohol dehydrogenase: F751_6614.
